One subsystem of bin8.mdl (vicru93/Community-scale-metabolic-modelling-in-AD), a genome-scale metabolic model of an organism or community that the file does not name: 12 reactions and 2 genes.
The model file names no subsystems; reactions are grouped by the subsystem or pathway that their identifiers have in BiGG, VMH, KEGG or MetaCyc, so a group may be only a fragment of its pathway.

1. (R)-3-Hydroxytetradecanoly-[acyl-carrier-protein]:UDP-N-acetyl-glucosamine 3-O-(3-hydroxytetradecanoyl)transferase, EC 2.3.1.129
   UDP-N-acetylglucosamine + H+ + HMA => UDP-3-O-(beta-hydroxymyristoyl)-N-acetylglucosamine + ACP  (cytosol)
   Genes: bin8_SPAdes_re-assembly_contigs.fa_assembly.RAST.CDS.1496 and bin8_SPAdes_re-assembly_contigs.fa_assembly.RAST.CDS.1496_mRNA

2. UDP-3-O-[(3R)-3-hydroxymyristoyl]-N-acetylglucosamine amidohydrolase, EC 3.5.1.108
   H2O + UDP-3-O-(beta-hydroxymyristoyl)-N-acetylglucosamine => Acetate + UDP-3-O-(beta-hydroxymyristoyl)-D-glucosamine  (cytosol)

3. (3R)-3-hydroxymyristoyl-[acyl-carrier protein]:UDP-3-O-[(3R)-3-hydroxymyristoyl]-alpha-D-glucosamine N-acetyltransferase, EC 2.3.1.191
   UDP-3-O-(beta-hydroxymyristoyl)-D-glucosamine + HMA => UDP-2,3-bis(3-hydroxytetradecanoyl)glucosamine + ACP  (cytosol)

4. UDP-2,3-bis(3-hydroxytetradecanoyl)glucosamine:2,3-bis-(3-hydroxytetradecanoyl)-alpha-D-glucosaminyl-1-phosphate 2,3-bis(3-hydroxytetradecanoyl)-glucosaminyltransferase, EC 2.4.1.182
   UDP-2,3-bis(3-hydroxytetradecanoyl)glucosamine + Lipid X => UDP + Lipid A disaccharide  (cytosol)

5. ATP:2,3,2',3'-tetrakis(3-hydroxytetradecanoyl)-D-glucosaminyl-beta-D-1,6-glucosaminyl-alpha-phosphate 4-O'-phosphotransferase, EC 2.7.1.130
   Lipid A disaccharide + ATP => Lipid IV(A) + ADP + H+  (cytosol)

6. CMP-3-deoxy-D-manno-oct-2-ulosonate:lipid IVA 3-deoxy-D-manno-oct-2-ulosonate transferase, EC 2.4.99.12
   CMP-KDO + Lipid IV(A) => CMP + H+ + KDO-lipid IV(A)  (cytosol)

7. CMP-3-deoxy-D-manno-oct-2-ulosonate:(KDO)-lipid IVA 3-deoxy-D-manno-oct-2-ulosonate transferase, EC 2.4.99.13
   KDO-lipid IV(A) + CMP-KDO => CMP + H+ + kdo2-lipid iva  (cytosol)

8. Endotoxin Synthesis (lauroyl transferase), EC 2.3.1.-, 2.3.1.241
   kdo2-lipid iva + Dodecanoyl-ACP => Lauroyl-KDO2-lipid IV(A) + ACP  (cytosol)

9. UDP-2,3-bis[(3R)-3-hydroxymyristoyl]-alpha-D-glucosamine 2,3-bis[(3R)-3-hydroxymyristoyl]-beta-D-glucosaminyl 1-phosphate phosphohydrolase, EC 3.6.1.54
   H2O + UDP-2,3-bis(3-hydroxytetradecanoyl)glucosamine => 2 H+ + UMP + Lipid X  (cytosol)

10. phosphoenolpyruvate:D-arabinose-5-phosphate C-(1-carboxyvinyl)transferase (phosphate-hydrolysing, 2-carboxy-2-oxoethyl-forming), EC 4.1.2.16, 2.5.1.55
   H2O + Phosphoenolpyruvate + D-Arabinose5-phosphate => 3-Deoxy-D-manno-octulosonate8-phosphate + Phosphate  (cytosol)

11. 3-Deoxy-D-manno-octulosonate-8-phosphate 8-phosphohydrolase, EC 3.1.3.45
   H2O + 3-Deoxy-D-manno-octulosonate8-phosphate => KDO + Phosphate  (cytosol)

12. CTP:3-deoxy-D-manno-octulosonate cytidylyltransferase, EC 2.7.7.38
   CTP + KDO => CMP-KDO + PPi + H+  (cytosol)

Subsystem: Lipopolysaccharide biosynthesis